Pathway: Biosynthesis of nucleotide sugars - Vibrio kanaloae
KEGG pathway vka01250
Organism: Vibrio kanaloae (Prokaryotes > Bacteria > other Gammaproteobacteria > Vibrio)
The steps and any description are KEGG's general ones. This genome's genes are matched to them by orthology.
Class: Pathway map

UDP-MurNAc biosynthesis, Fru-6P => UDP-MurNAc (module M00995, complete in this genome)
Step 1: D-Fructose 6-phosphate => D-Glucosamine 6-phosphate. L-Glutamine + D-Fructose 6-phosphate <=> L-Glutamate + D-Glucosamine 6-phosphate (R00768, EC 2.6.1.16). Catalysed by glutamine---fructose-6-phosphate transaminase (isomerizing): glmS (BTD91_04450).
Step 2: D-Glucosamine 6-phosphate => alpha-D-Glucosamine 1-phosphate. alpha-D-Glucosamine 1-phosphate <=> D-Glucosamine 6-phosphate (R02060, EC 5.4.2.10). Catalysed by phosphoglucosamine mutase: glmM (BTD91_09375).
Step 3: alpha-D-Glucosamine 1-phosphate => N-Acetyl-alpha-D-glucosamine 1-phosphate. Acetyl-CoA + alpha-D-Glucosamine 1-phosphate <=> CoA + N-Acetyl-alpha-D-glucosamine 1-phosphate (R05332, EC 2.3.1.157). Catalysed by bifunctional UDP-N-acetylglucosamine pyrophosphorylase / glucosamine-1-phosphate N-acetyltransferase: glmU (BTD91_06345).
Step 4: N-Acetyl-alpha-D-glucosamine 1-phosphate => UDP-N-acetyl-alpha-D-glucosamine. UTP + N-Acetyl-alpha-D-glucosamine 1-phosphate <=> Diphosphate + UDP-N-acetyl-alpha-D-glucosamine (R00416, EC 2.7.7.23). Catalysed by bifunctional UDP-N-acetylglucosamine pyrophosphorylase / glucosamine-1-phosphate N-acetyltransferase: glmU.
Step 5: UDP-N-acetyl-alpha-D-glucosamine => UDP-N-acetyl-3-(1-carboxyvinyl)-D-glucosamine. Phosphoenolpyruvate + UDP-N-acetyl-alpha-D-glucosamine <=> UDP-N-acetyl-3-(1-carboxyvinyl)-D-glucosamine + Orthophosphate (R00660, EC 2.5.1.7). Catalysed by UDP-N-acetylglucosamine 1-carboxyvinyltransferase: murA (BTD91_08220).
Step 6: UDP-N-acetyl-3-(1-carboxyvinyl)-D-glucosamine => UDP-N-acetylmuramate. UDP-N-acetylmuramate + NAD+ <=> UDP-N-acetyl-3-(1-carboxyvinyl)-D-glucosamine + NADH + H+ (R03191, EC 1.3.1.98). Catalysed by UDP-N-acetylmuramate dehydrogenase: murB (BTD91_07125). Alternatively: UDP-N-acetylmuramate + NADP+ <=> UDP-N-acetyl-3-(1-carboxyvinyl)-D-glucosamine + NADPH + H+ (R03192, EC 1.3.1.98). Catalysed by UDP-N-acetylmuramate dehydrogenase: murB.

ADP-LDmanHep biosynthesis, sedoheptulose-7P => ADP-LDmanHep (module M00064, complete in this genome)
Step 1: Sedoheptulose 7-phosphate <=> D-glycero-beta-D-manno-Heptose 7-phosphate (R05645, EC 5.3.1.28). Catalysed by D-sedoheptulose 7-phosphate isomerase: lpcA (BTD91_02665).
Step 2: D-glycero-beta-D-manno-Heptose 7-phosphate => D-glycero-beta-D-manno-Heptose 1,7-bisphosphate. ATP + D-glycero-beta-D-manno-Heptose 7-phosphate <=> ADP + D-glycero-beta-D-manno-Heptose 1,7-bisphosphate (R05646, EC 2.7.1.167). Catalysed by D-beta-D-heptose 7-phosphate kinase / D-beta-D-heptose 1-phosphate adenosyltransferase: hldE (BTD91_04250).
Step 3: D-glycero-beta-D-manno-Heptose 1,7-bisphosphate => D-glycero-beta-D-manno-Heptose 1-phosphate. D-glycero-beta-D-manno-Heptose 1,7-bisphosphate + H2O <=> D-glycero-beta-D-manno-Heptose 1-phosphate + Orthophosphate (R05647, EC 3.1.3.82). Catalysed by D-glycero-D-manno-heptose 1,7-bisphosphate phosphatase: gmhB (BTD91_02935).
Step 4: D-glycero-beta-D-manno-Heptose 1-phosphate => ADP-D-glycero-beta-D-manno-heptose. ATP + D-glycero-beta-D-manno-Heptose 1-phosphate <=> Diphosphate + ADP-D-glycero-beta-D-manno-heptose (R05644, EC 2.7.7.70). Catalysed by D-beta-D-heptose 7-phosphate kinase / D-beta-D-heptose 1-phosphate adenosyltransferase: hldE.
Step 5: ADP-D-glycero-beta-D-manno-heptose <=> ADP-L-glycero-beta-D-manno-heptose (R05176, EC 5.1.3.20). Catalysed by ADP-L-glycero-D-manno-heptose 6-epimerase: rfaD (BTD91_05500).

CMP-KDO biosynthesis, ribulose-5P => CMP-KDO (module M00063, complete in this genome)
Step 1: D-Ribulose 5-phosphate => D-Arabinose 5-phosphate. D-Arabinose 5-phosphate <=> D-Ribulose 5-phosphate (R01530, EC 5.3.1.13). Catalysed by arabinose-5-phosphate isomerase: kdsD (BTD91_08180).
Step 2: D-Arabinose 5-phosphate => 3-Deoxy-D-manno-octulosonate 8-phosphate. 3-Deoxy-D-manno-octulosonate 8-phosphate + Orthophosphate <=> Phosphoenolpyruvate + D-Arabinose 5-phosphate + H2O (R03254, EC 2.5.1.55). Catalysed by 2-dehydro-3-deoxyphosphooctonate aldolase (KDO 8-P synthase): kdsA (BTD91_10270).
Step 3: 3-Deoxy-D-manno-octulosonate 8-phosphate => 3-Deoxy-D-manno-octulosonate. 3-Deoxy-D-manno-octulosonate 8-phosphate + H2O <=> 3-Deoxy-D-manno-octulosonate + Orthophosphate (R03350, EC 3.1.3.45). Catalysed by 3-deoxy-D-manno-octulosonate 8-phosphate phosphatase (KDO 8-P phosphatase): kdsC (BTD91_08175).
Step 4: 3-Deoxy-D-manno-octulosonate => CMP-3-deoxy-D-manno-octulosonate. CTP + 3-Deoxy-D-manno-octulosonate <=> Diphosphate + CMP-3-deoxy-D-manno-octulosonate (R03351, EC 2.7.7.38). Catalysed by 3-deoxy-manno-octulosonate cytidylyltransferase (CMP-KDO synthetase): kdsB (BTD91_11470).

dTDP-L-Rha biosynthesis, Glc-1P => dTDP-L-Rha (module M00793, complete in this genome)
Step 1: D-Glucose 1-phosphate => dTDP-glucose. dTTP + D-Glucose 1-phosphate <=> Diphosphate + dTDP-glucose (R02328, EC 2.7.7.24). Catalysed by glucose-1-phosphate thymidylyltransferase: rfbA (BTD91_05455).
Step 2: dTDP-glucose => dTDP-4-oxo-6-deoxy-D-glucose. dTDP-glucose <=> dTDP-4-oxo-6-deoxy-D-glucose + H2O (R06513, EC 4.2.1.46). Catalysed by dTDP-glucose 4,6-dehydratase: rfbB (BTD91_05460).
Step 3: dTDP-4-oxo-6-deoxy-D-glucose <=> dTDP-4-dehydro-beta-L-rhamnose (R06514, EC 5.1.3.13). Catalysed by dTDP-4-dehydrorhamnose 3,5-epimerase: rfbC (BTD91_05445).
Step 4: dTDP-4-dehydro-beta-L-rhamnose => dTDP-L-rhamnose. dTDP-L-rhamnose + NADP+ <=> dTDP-4-dehydro-beta-L-rhamnose + NADPH + H+ (R02777, EC 1.1.1.133). Catalysed by dTDP-4-dehydrorhamnose reductase: rfbD (BTD91_05450).

UDP-QuiNAc biosynthesis, UDP-GlcNAc => UDP-QuiNAc (module M01009, complete in this genome)
Step 1: UDP-N-acetyl-alpha-D-glucosamine => UDP-2-acetamido-4-dehydro-2,6-dideoxyglucose. UDP-N-acetyl-alpha-D-glucosamine <=> UDP-2-acetamido-4-dehydro-2,6-dideoxyglucose + H2O (R10266, EC 4.2.1.135). Catalysed by UDP-N-acetylglucosamine 4,6-dehydratase: BTD91_05415.
Step 2: UDP-2-acetamido-4-dehydro-2,6-dideoxyglucose => UDP-2-acetamido-2,6-dideoxy-alpha-D-glucose. UDP-2-acetamido-4-dehydro-2,6-dideoxyglucose + NADPH + H+ <=> UDP-2-acetamido-2,6-dideoxy-alpha-D-glucose + NADP+ (R12556, EC 1.1.1.426). Catalysed by UDP-N-acetyl-alpha-D-quinovosamine dehydrogenase: BTD91_05410. Alternatively: UDP-2-acetamido-4-dehydro-2,6-dideoxyglucose + NADH + H+ <=> UDP-2-acetamido-2,6-dideoxy-alpha-D-glucose + NAD+ (R12760, EC 1.1.1.426). Catalysed by UDP-N-acetyl-alpha-D-quinovosamine dehydrogenase: BTD91_05410.

UDP-Gal biosynthesis, Gal => UDP-Gal (module M00554, complete in this genome)
Step 1: alpha-D-Galactose => alpha-D-Galactose 1-phosphate. ATP + alpha-D-Galactose <=> ADP + alpha-D-Galactose 1-phosphate (R01092, EC 2.7.1.6). Catalysed by galactokinase: galK (BTD91_03165).
Step 2: alpha-D-Galactose 1-phosphate => UDP-alpha-D-galactose. UDP-glucose + alpha-D-Galactose 1-phosphate <=> D-Glucose 1-phosphate + UDP-alpha-D-galactose (R00955, EC 2.7.7.12). Catalysed by UDPglucose--hexose-1-phosphate uridylyltransferase: BTD91_03170.

UDP-GlcA/GalA biosynthesis, UDP-Glc => UDP-GlcA => UDP-GalA (module M00999, complete in this genome)
Step 1: UDP-glucose => UDP-glucuronate. UDP-glucose + H2O + 2 NAD+ <=> UDP-glucuronate + 2 NADH + 2 H+ (R00286, EC 1.1.1.22). Catalysed by UDPglucose 6-dehydrogenase: BTD91_05295, BTD91_05495.
Step 2: UDP-glucuronate <=> UDP-D-galacturonate (R01385, EC 5.1.3.6). Catalysed by UDP-glucuronate 4-epimerase: BTD91_05290.

UDP-Glc biosynthesis, Glc => UDP-Glc (module M00549, partly present)
Step 1: alpha-D-Glucose => alpha-D-Glucose 6-phosphate. Reaction R01786 or R02189. No gene is listed for this step.
Step 2: alpha-D-Glucose 6-phosphate => D-Glucose 1-phosphate. D-Glucose 1-phosphate <=> alpha-D-Glucose 6-phosphate (R00959, EC 5.4.2.2). Catalysed by phosphoglucomutase: pgm (BTD91_02245).
Step 3: D-Glucose 1-phosphate => UDP-glucose. UTP + D-Glucose 1-phosphate <=> Diphosphate + UDP-glucose (R00289, EC 2.7.7.9). Catalysed by UTP--glucose-1-phosphate uridylyltransferase: galU (BTD91_04800).

GDP-DDmanHep biosynthesis, sedoheptulose-7P => GDP-DDmanHep (module M01028, partly present)
Step 1: Sedoheptulose 7-phosphate <=> D-glycero-alpha-D-manno-Heptose 7-phosphate (R09769, EC 5.3.1.28). Catalysed by D-sedoheptulose 7-phosphate isomerase: lpcA.
Step 2: D-glycero-alpha-D-manno-Heptose 7-phosphate => D-glycero-alpha-D-manno-Heptose 1,7-bisphosphate. Reaction R09770. No gene is listed for this step.
Step 3: D-glycero-alpha-D-manno-Heptose 1,7-bisphosphate => D-glycero-alpha-D-manno-Heptose 1-phosphate. D-glycero-alpha-D-manno-Heptose 1,7-bisphosphate + H2O <=> D-glycero-alpha-D-manno-Heptose 1-phosphate + Orthophosphate (R09771, EC 3.1.3.83). Catalysed by D-glycero-D-manno-heptose 1,7-bisphosphate phosphatase: gmhB.
Step 4: D-glycero-alpha-D-manno-Heptose 1-phosphate => GDP-D-glycero-alpha-D-manno-heptose. Reaction R09772. No gene is listed for this step.

GDP-Man biosynthesis, Man => GDP-Man (module M01015, partly present)
Step 1: D-Mannose => D-Mannose 6-phosphate. Reaction R01326. No gene is listed for this step.
Step 2: D-Mannose 6-phosphate <=> D-Mannose 1-phosphate (R01818, EC 5.4.2.8). Catalysed by phosphomannomutase: BTD91_15480, BTD91_15545.
Step 3: D-Mannose 1-phosphate => GDP-mannose. GTP + D-Mannose 1-phosphate <=> Diphosphate + GDP-mannose (R00885, EC 2.7.7.13). Catalysed by mannose-1-phosphate guanylyltransferase: BTD91_15475.

Further reactions
* 1,6-Anhydro-N-acetyl-beta-muramate => N-Acetylmuramic acid 6-phosphate. ATP + 1,6-Anhydro-N-acetyl-beta-muramate + H2O <=> ADP + N-Acetylmuramic acid 6-phosphate (R12755, EC 2.7.1.170). Catalysed by anhydro-N-acetylmuramic acid kinase: BTD91_03625.
* UDP-N-acetyl-alpha-D-glucosamine <=> UDP-N-acetyl-D-mannosamine (R00420, EC 5.1.3.14). Catalysed by UDP-N-acetylglucosamine 2-epimerase (non-hydrolysing): wecB (BTD91_05335).
* UDP-glucose <=> UDP-alpha-D-galactose (R00291, EC 5.1.3.2). Catalysed by UDP-glucose 4-epimerase: galE (BTD91_03175), galE (BTD91_20215).
* D-Glucose 1-phosphate => ADP-glucose. ATP + D-Glucose 1-phosphate <=> Diphosphate + ADP-glucose (R00948, EC 2.7.7.27). Catalysed by glucose-1-phosphate adenylyltransferase: glgC (BTD91_01185), glgC (BTD91_16175).
* alpha-D-Glucose 6-phosphate <=> D-Fructose 6-phosphate (R13199, EC 5.3.1.9). Catalysed by glucose-6-phosphate isomerase: pgi (BTD91_04950).
* D-Fructose => D-Fructose 6-phosphate. ATP + D-Fructose <=> ADP + D-Fructose 6-phosphate (R00760, EC 2.7.1.4). Catalysed by fructokinase: BTD91_16390.

Modules complete in this genome
* CMP-KDO biosynthesis, ribulose-5P => CMP-KDO (M00063)
* ADP-LDmanHep biosynthesis, sedoheptulose-7P => ADP-LDmanHep (M00064)
* UDP-Gal biosynthesis, Gal => UDP-Gal (M00554)
* dTDP-L-Rha biosynthesis, Glc-1P => dTDP-L-Rha (M00793)
* UDP-GlcNAc biosynthesis, prokaryotes, Fru-6P => UDP-GlcNAc (M00909)
* UDP-MurNAc biosynthesis, Fru-6P => UDP-MurNAc (M00995)
* UDP-GlcA/GalA biosynthesis, UDP-Glc => UDP-GlcA => UDP-GalA (M00999)
* UDP-QuiNAc biosynthesis, UDP-GlcNAc => UDP-QuiNAc (M01009)
